Cardiolipin Biosynthesis CL(16:1(9Z)/20:2(11Z,14Z)/18:1(9Z)/22:5(7Z,10Z,13Z,16Z,19Z)) (SMP0210648)

Organism: Homo sapiens
Category: Metabolic

Summary:
Cardiolipin (CL) is an important component of the inner mitochondrial membrane where it constitutes about 20% of the total lipid composition. It is essential for the optimal function of numerous enzymes that are involved in mitochondrial energy metabolism (Wikipedia). Cardiolipin biosynthesis occurs mainly in the mitochondria, but there also exists an alternative synthesis route for CDP-diacylglycerol that takes place in the endoplasmic reticulum. This second route may supplement this pathway. All membrane-localized enzymes are coloured dark green in the image. First, dihydroxyacetone phosphate (or glycerone phosphate) from glycolysis is used by the cytosolic enzyme glycerol-3-phosphate dehydrogenase [NAD(+)] to synthesize sn-glycerol 3-phosphate. Second, the mitochondrial outer membrane enzyme glycerol-3-phosphate acyltransferase esterifies an acyl-group to the sn-1 position of sn-glycerol 3-phosphate to form 1-acyl-sn-glycerol 3-phosphate (lysophosphatidic acid or LPA). Third, the enzyme 1-acyl-sn-glycerol-3-phosphate acyltransferase converts LPA into phosphatidic acid (PA or 1,2-diacyl-sn-glycerol 3-phosphate) by esterifying an acyl-group to the sn-2 position of the glycerol backbone. PA is then transferred to the inner mitochondrial membrane to continue cardiolipin synthesis. Fourth, magnesium-dependent phosphatidate cytidylyltransferase catalyzes the conversion of PA into CDP-diacylglycerol. Fifth, CDP-diacylglycerol--glycerol-3-phosphate 3-phosphatidyltransferase synthesizes phosphatidylglycerophosphate (PGP). Sixth, phosphatidylglycerophosphatase and protein-tyrosine phosphatase dephosphorylates PGP to form phosphatidylglycerol (PG). Last, cardiolipin synthase catalyzes the synthesis of cardiolipin by transferring a phosphatidyl group from a second CDP-diacylglycerol to PG. It requires a divalent metal cation cofactor.

Proteins:
Glycerol-3-phosphate dehydrogenase [NAD(+)], cytoplasmic (GPD1, P21695); 1-Acyl-sn-glycerol-3-phosphate acyltransferase epsilon (AGPAT5, Q9NUQ2); Phosphatidate cytidylyltransferase 2 (CDS2, O95674); CDP-diacylglycerol--glycerol-3-phosphate 3-phosphatidyltransferase, mitochondrial (PGS1, Q32NB8); Phosphatidylglycerophosphatase and protein-tyrosine phosphatase 1 (PTPMT1, Q8WUK0); Cardiolipin synthase (CRLS1, Q9UJA2); Glycerol-3-phosphate acyltransferase

Genes in the diagram:
GPAM

Metabolites:
CDP-DG(18:1(9Z)/22:5(7Z,10Z,13Z,16Z,19Z)); Coenzyme A; Cytidine monophosphate; Cytidine triphosphate; Dihydroxyacetone phosphate; Eicosadienoyl-CoA; Glycerol 3-phosphate; Hydrogen Ion; LysoPA(16:1(9Z)/0:0); NAD; NADH; PA(16:1(9Z)/20:2(11Z,14Z)); PG(16:0/16:0); Phosphate; Pyrophosphate; Water

Reactions among these elements:
1. Dihydroxyacetone phosphate + NADH => Glycerol 3-phosphate + NAD; catalysed by Glycerol-3-phosphate dehydrogenase [NAD(+)], cytoplasmic (GPD1)
2. LysoPA(16:1(9Z)/0:0) + Eicosadienoyl-CoA => Coenzyme A + PA(16:1(9Z)/20:2(11Z,14Z)); catalysed by 1-Acyl-sn-glycerol-3-phosphate acyltransferase epsilon

References:
PMID 16678169, PMID 21173190, PMID 22409430, PMID 18238778, PMID 16460752, PMID 24549054, PMID 7772607, PMID 14702039, PMID 17974005